Transport, periplasmatic in Shigella flexneri 2a str 301 (part 6 of 6)
Subsystem of AGORA2 Shigella flexneri 2a str 301, a genome-scale metabolic model of Shigella flexneri 2a str 301, version 2.01. It holds 1053 reactions.

reaction | equation | compartment | EC | gene rule | PMID
DSERt2rpp: d_Serine transport via proton symport, periplasmatic | H+ [periplasm] + D-serine [periplasm] <-> H+ [cytosol] + D-serine [cytosol] | several | - | - | -
SER_Ltex: L-serine diffusion extracellular to periplasm | L-serine [extracellular space] <-> L-serine [periplasm] | several | - | - | -
r2471pp: Major Facilitator (Mfs) Tcdb:2.A.18.8.1, periplasmatic | H+ [periplasm] + L-serine [periplasm] -> H+ [cytosol] + L-serine [cytosol] | several | - | - | -
r2526pp: Major Facilitator (Mfs) Tcdb:2.A.1.44.1, periplasmatic | L-serine [periplasm] <-> L-serine [cytosol] | several | - | - | -
SFND_1689_GLCtex: Nw 1689 Acyl Glucuronide diffusion extracellular to periplasm | Nw 1689 Acyl Glucuronide [extracellular space] <-> Nw 1689 Acyl Glucuronide [periplasm] | several | - | - | -
SFND_1689_GLCt2pp: Glucuronate transport in via proton symport Nw 1689 Acyl Glucuronide, periplasmatic | H+ [periplasm] + Nw 1689 Acyl Glucuronide [periplasm] -> H+ [cytosol] + Nw 1689 Acyl Glucuronide [cytosol] | several | - | - | -
SFND_1689tepp: beta-glucuronidase reaction product export Nw 1689 (N-Dealkylated Safinamide), periplasmatic | Nw 1689 (N-Dealkylated Safinamide) [cytosol] -> Nw 1689 (N-Dealkylated Safinamide) [periplasm] | several | - | - | -
SFND_1689tex: Nw 1689 (N-Dealkylated Safinamide) diffusion extracellular to periplasm | Nw 1689 (N-Dealkylated Safinamide) [extracellular space] <-> Nw 1689 (N-Dealkylated Safinamide) [periplasm] | several | - | - | -
SFTZ_GLCtex: Sulfathiazole Glucuronide diffusion extracellular to periplasm | Sulfathiazole Glucuronide [extracellular space] <-> Sulfathiazole Glucuronide [periplasm] | several | - | - | -
SFTZ_GLCt2pp: Glucuronate transport in via proton symport Sulfathiazole Glucuronide, periplasmatic | H+ [periplasm] + Sulfathiazole Glucuronide [periplasm] -> H+ [cytosol] + Sulfathiazole Glucuronide [cytosol] | several | - | - | -
SFTZtepp: beta-glucuronidase reaction product export Sulfathiazole, periplasmatic | Sulfathiazole [cytosol] -> Sulfathiazole [periplasm] | several | - | - | -
SFTZtex: Sulfathiazole diffusion extracellular to periplasm | Sulfathiazole [extracellular space] <-> Sulfathiazole [periplasm] | several | - | - | -
SHEMEtex: Siroheme diffusion extracellular to periplasm | Siroheme [extracellular space] <-> Siroheme [periplasm] | several | - | - | -
SHEMEabcpp: Siroheme transport via ABC system, periplasmatic | ATP [cytosol] + H2O [cytosol] + Siroheme [periplasm] -> ADP [cytosol] + H+ [cytosol] + phosphate [cytosol] + Siroheme [cytosol] | several | - | - | -
SIMVGLUCtex: simvastatin-acyl-glucuronide diffusion extracellular to periplasm | simvastatin-acyl-glucuronide [extracellular space] <-> simvastatin-acyl-glucuronide [periplasm] | several | - | - | -
SIMVGLUCt2pp: Glucuronate transport in via proton symport simvastatin-acyl-glucuronide, periplasmatic | H+ [periplasm] + simvastatin-acyl-glucuronide [periplasm] -> H+ [cytosol] + simvastatin-acyl-glucuronide [cytosol] | several | - | - | -
SMAP_GLCtex: 2-Sulfamoylacetylphenol Glucuronide diffusion extracellular to periplasm | 2-Sulfamoylacetylphenol Glucuronide [extracellular space] <-> 2-Sulfamoylacetylphenol Glucuronide [periplasm] | several | - | - | -
SMAP_GLCt2pp: Glucuronate transport in via proton symport 2-Sulfamoylacetylphenol Glucuronide, periplasmatic | H+ [periplasm] + 2-Sulfamoylacetylphenol Glucuronide [periplasm] -> H+ [cytosol] + 2-Sulfamoylacetylphenol Glucuronide [cytosol] | several | - | - | -
SMAPtepp: beta-glucuronidase reaction product export 2-Sulfamoylacetylphenol, periplasmatic | 2-Sulfamoylacetylphenol [cytosol] -> 2-Sulfamoylacetylphenol [periplasm] | several | - | - | -
SMAPtex: 2-Sulfamoylacetylphenol diffusion extracellular to periplasm | 2-Sulfamoylacetylphenol [extracellular space] <-> 2-Sulfamoylacetylphenol [periplasm] | several | - | - | -
SMVACIDtepp: beta-glucuronidase reaction product export simvastatin dihydroxy acid form, periplasmatic | simvastatin dihydroxy acid form [cytosol] -> simvastatin dihydroxy acid form [periplasm] | several | - | - | -
SMVACIDtex: simvastatin dihydroxy acid form diffusion extracellular to periplasm | simvastatin dihydroxy acid form [extracellular space] <-> simvastatin dihydroxy acid form [periplasm] | several | - | - | -
SN38Gtex: SN38 glucuronide diffusion extracellular to periplasm | SN38 glucuronide [extracellular space] <-> SN38 glucuronide [periplasm] | several | - | - | -
SN38Gt2pp: Glucuronate transport in via proton symport SN38 glucuronide, periplasmatic | H+ [periplasm] + SN38 glucuronide [periplasm] -> H+ [cytosol] + SN38 glucuronide [cytosol] | several | - | - | -
SN38tepp: beta-glucuronidase reaction product export SN-38 (active metabolite of irinotecan), periplasmatic | SN-38 [cytosol] -> SN-38 [periplasm] | several | - | - | -
SN38tex: SN-38 diffusion extracellular to periplasm | SN-38 [extracellular space] <-> SN-38 [periplasm] | several | - | - | -
SO4tex: sulfate diffusion extracellular to periplasm | sulfate [extracellular space] <-> sulfate [periplasm] | several | - | - | -
SULabcpp: sulfate transport via ABC system, periplasmatic | ATP [cytosol] + H2O [cytosol] + sulfate [periplasm] -> ADP [cytosol] + H+ [cytosol] + phosphate [cytosol] + sulfate [cytosol] | several | 3.6.3.25 | - | -
SPMDtex: Spermidine diffusion extracellular to periplasm | Spermidine [extracellular space] <-> Spermidine [periplasm] | several | - | - | -
SPMDabcpp: spermidine transport via ABC system, periplasmatic | ATP [cytosol] + H2O [cytosol] + Spermidine [periplasm] -> ADP [cytosol] + H+ [cytosol] + phosphate [cytosol] + Spermidine [cytosol] | several | 3.6.3.31 | - | -
SPMDtex2pp: spermidine excretion (cytosol to extracellular), periplasmatic | Spermidine [cytosol] -> Spermidine [periplasm] | several | - | - | -
SPZ_GLCtex: Sulfinpyrazone Glucuronide diffusion extracellular to periplasm | Sulfinpyrazone Glucuronide [extracellular space] <-> Sulfinpyrazone Glucuronide [periplasm] | several | - | - | -
SPZ_GLCt2pp: Glucuronate transport in via proton symport Sulfinpyrazone Glucuronide, periplasmatic | H+ [periplasm] + Sulfinpyrazone Glucuronide [periplasm] -> H+ [cytosol] + Sulfinpyrazone Glucuronide [cytosol] | several | - | - | -
SPZ_SFN_GLCtex: Sulfinpyrazone Sulfone Glucuronide diffusion extracellular to periplasm | Sulfinpyrazone Sulfone Glucuronide [extracellular space] <-> Sulfinpyrazone Sulfone Glucuronide [periplasm] | several | - | - | -
SPZ_SFN_GLCt2pp: Glucuronate transport in via proton symport Sulfinpyrazone Sulfone Glucuronide, periplasmatic | H+ [periplasm] + Sulfinpyrazone Sulfone Glucuronide [periplasm] -> H+ [cytosol] + Sulfinpyrazone Sulfone Glucuronide [cytosol] | several | - | - | -
SPZ_SFNtepp: beta-glucuronidase reaction product export Sulfinpyrazone Sulfone, periplasmatic | Sulfinpyrazone Sulfone [cytosol] -> Sulfinpyrazone Sulfone [periplasm] | several | - | - | -
SPZ_SFNtex: Sulfinpyrazone Sulfone diffusion extracellular to periplasm | Sulfinpyrazone Sulfone [extracellular space] <-> Sulfinpyrazone Sulfone [periplasm] | several | - | - | -
SPZtepp: beta-glucuronidase reaction product export Sulfinpyrazone, periplasmatic | Sulfinpyrazone [cytosol] -> Sulfinpyrazone [periplasm] | several | - | - | -
SPZtex: Sulfinpyrazone diffusion extracellular to periplasm | Sulfinpyrazone [extracellular space] <-> Sulfinpyrazone [periplasm] | several | - | - | -
STG_M3tex: Sitagliptin M3 (Ether Glucuronide Conjugate Of A Hydroxylated Derivative) diffusion extracellular to periplasm | Sitagliptin M3 (Ether Glucuronide Conjugate Of A Hydroxylated Derivative) [extracellular space] <-> Sitagliptin M3 (Ether Glucuronide Conjugate Of A Hydroxylated Derivative) [periplasm] | several | - | - | -
STG_M3t2pp: Glucuronate transport in via proton symport Sitagliptin M3 (Ether Glucuronide Conjugate Of A Hydroxylated Derivative), periplasm... <Preview truncated at 128 characters> | H+ [periplasm] + Sitagliptin M3 (Ether Glucuronide Conjugate Of A Hydroxylated Derivative) [periplasm] -> H+ [cytosol] + Sitagliptin M3 (Ether Glucuronide Conjugate Of A Hydroxylated Derivative) [cytosol] | several | - | - | -
STG_M4tex: Sitagliptin M4 (N-Carbomyl Glucuronide Conjugate) diffusion extracellular to periplasm | Sitagliptin M4 (N-Carbomyl Glucuronide Conjugate) [extracellular space] <-> Sitagliptin M4 (N-Carbomyl Glucuronide Conjugate) [periplasm] | several | - | - | -
STG_M4t2pp: Glucuronate transport in via proton symport Sitagliptin M4 (N-Carbomyl Glucuronide Conjugate), periplasmatic | H+ [periplasm] + Sitagliptin M4 (N-Carbomyl Glucuronide Conjugate) [periplasm] -> H+ [cytosol] + Sitagliptin M4 (N-Carbomyl Glucuronide Conjugate) [cytosol] | several | - | - | -
STGtepp: beta-glucuronidase reaction product export Sitagliptin, periplasmatic | Sitagliptin [cytosol] -> Sitagliptin [periplasm] | several | - | - | -
STGtex: Sitagliptin diffusion extracellular to periplasm | Sitagliptin [extracellular space] <-> Sitagliptin [periplasm] | several | - | - | -
SUCRtex: Sucrose diffusion extracellular to periplasm | Sucrose [extracellular space] <-> Sucrose [periplasm] | several | - | - | -
SUCptspp: sucrose transport via PEP:Pyr PTS, periplasmatic | Phosphoenolpyruvate [cytosol] + Sucrose [periplasm] -> Pyruvate [cytosol] + Sucrose 6-phosphate [cytosol] | several | - | - | -
SULFACtex: sulfoacetate diffusion extracellular to periplasm | sulfoacetate [extracellular space] <-> sulfoacetate [periplasm] | several | - | - | -
SULFACabcpp: sulfoacetate transport via ABC system, periplasmatic | ATP [cytosol] + H2O [cytosol] + sulfoacetate [periplasm] -> ADP [cytosol] + H+ [cytosol] + phosphate [cytosol] + sulfoacetate [cytosol] | several | - | - | -
S_4OH_WARF_GLCtex: S-4-Hydroxywarfarin Glucuronate diffusion extracellular to periplasm | S-4-Hydroxywarfarin Glucuronate [extracellular space] <-> S-4-Hydroxywarfarin Glucuronate [periplasm] | several | - | - | -
S_4OH_WARF_GLCt2pp: Glucuronate transport in via proton symport S-4-Hydroxywarfarin Glucuronate, periplasmatic | S-4-Hydroxywarfarin Glucuronate [periplasm] + H+ [periplasm] -> S-4-Hydroxywarfarin Glucuronate [cytosol] + H+ [cytosol] | several | - | - | -
S_4OH_WARFtepp: beta-glucuronidase reaction product export S-4-Hydroxywarfarin, periplasmatic | S-4-Hydroxywarfarin [cytosol] -> S-4-Hydroxywarfarin [periplasm] | several | - | - | -
S_4OH_WARFtex: S-4-Hydroxywarfarin diffusion extracellular to periplasm | S-4-Hydroxywarfarin [extracellular space] <-> S-4-Hydroxywarfarin [periplasm] | several | - | - | -
S_6OH_WARF_GLCtex: S-6-Hydroxywarfarin Glucuronate diffusion extracellular to periplasm | S-6-Hydroxywarfarin Glucuronate [extracellular space] <-> S-6-Hydroxywarfarin Glucuronate [periplasm] | several | - | - | -
S_6OH_WARF_GLCt2pp: Glucuronate transport in via proton symport S-6-Hydroxywarfarin Glucuronate, periplasmatic | S-6-Hydroxywarfarin Glucuronate [periplasm] + H+ [periplasm] -> S-6-Hydroxywarfarin Glucuronate [cytosol] + H+ [cytosol] | several | - | - | -
S_6OH_WARFtepp: beta-glucuronidase reaction product export S-6-Hydroxywarfarin, periplasmatic | S-6-Hydroxywarfarin [cytosol] -> S-6-Hydroxywarfarin [periplasm] | several | - | - | -
S_6OH_WARFtex: S-6-Hydroxywarfarin diffusion extracellular to periplasm | S-6-Hydroxywarfarin [extracellular space] <-> S-6-Hydroxywarfarin [periplasm] | several | - | - | -
TATtex: N-(2-Methyl-3-Chlorophenyl)-Anthranilic Acid diffusion extracellular to periplasm | N-(2-Methyl-3-Chlorophenyl)-Anthranilic Acid [extracellular space] <-> N-(2-Methyl-3-Chlorophenyl)-Anthranilic Acid [periplasm] | several | - | - | -
TATt2pp: Glucuronate transport in via proton symport N-(2-Methyl-3-Chlorophenyl)-Anthranilic Acid, periplasmatic | H+ [periplasm] + N-(2-Methyl-3-Chlorophenyl)-Anthranilic Acid [periplasm] -> H+ [cytosol] + N-(2-Methyl-3-Chlorophenyl)-Anthranilic Acid [cytosol] | several | - | - | -
TAURtex: Taurine diffusion extracellular to periplasm | Taurine [extracellular space] <-> Taurine [periplasm] | several | - | - | -
TAURabcpp: taurine transport via ABC system, periplasmatic | ATP [cytosol] + H2O [cytosol] + Taurine [periplasm] -> ADP [cytosol] + H+ [cytosol] + phosphate [cytosol] + Taurine [cytosol] | several | 3.6.3.36 | - | -
TGZ_GLCtex: Troglitazone Glucuronide diffusion extracellular to periplasm | Troglitazone Glucuronide [extracellular space] <-> Troglitazone Glucuronide [periplasm] | several | - | - | -
TGZ_GLCt2pp: Glucuronate transport in via proton symport Troglitazone Glucuronide, periplasmatic | H+ [periplasm] + Troglitazone Glucuronide [periplasm] -> H+ [cytosol] + Troglitazone Glucuronide [cytosol] | several | - | - | -
TGZtepp: beta-glucuronidase reaction product export Troglitazone, periplasmatic | Troglitazone [cytosol] -> Troglitazone [periplasm] | several | - | - | -
TGZtex: Troglitazone diffusion extracellular to periplasm | Troglitazone [extracellular space] <-> Troglitazone [periplasm] | several | - | - | -
THMtex: Thiamin diffusion extracellular to periplasm | Thiamin [extracellular space] <-> Thiamin [periplasm] | several | - | - | -
THMabcpp: thiamine transport via ABC system, periplasmatic | ATP [cytosol] + H2O [cytosol] + Thiamin [periplasm] -> ADP [cytosol] + H+ [cytosol] + phosphate [cytosol] + Thiamin [cytosol] | several | - | - | -
THR_Ltex: L-threonine diffusion extracellular to periplasm | L-threonine [extracellular space] <-> L-threonine [periplasm] | several | - | - | -
THRt2rpp: L-threonine reversible transport via proton symport, periplasmatic | H+ [periplasm] + L-threonine [periplasm] <-> H+ [cytosol] + L-threonine [cytosol] | several | - | - | -
THSACMPtepp: beta-glucuronidase reaction product export thiomethyl-sulphoxide-conjugate-acetaminophen, periplasmatic | thiomethyl-sulphoxide-conjugate-acetaminophen [cytosol] -> thiomethyl-sulphoxide-conjugate-acetaminophen [periplasm] | several | - | - | -
THSACMPtex: thiomethyl-sulphoxide-conjugate-acetaminophen diffusion extracellular to periplasm | thiomethyl-sulphoxide-conjugate-acetaminophen [extracellular space] <-> thiomethyl-sulphoxide-conjugate-acetaminophen [periplasm] | several | - | - | -
THYMDtex: Thymidine diffusion extracellular to periplasm | Thymidine [extracellular space] <-> Thymidine [periplasm] | several | - | - | -
THMDt2rpp: Thymidine Transport in via Proton Symport Reversible, periplasmatic | H+ [periplasm] + Thymidine [periplasm] <-> H+ [cytosol] + Thymidine [cytosol] | several | - | - | -
THMDt4pp: Thymidine Transport in via Sodium Symport, periplasmatic | Sodium [periplasm] + Thymidine [periplasm] -> Sodium [cytosol] + Thymidine [cytosol] | several | - | - | -
TLF_A_1Atepp: beta-glucuronidase reaction product export Tolfenamic Acid 1A, periplasmatic | Tolfenamic Acid 1A [cytosol] -> Tolfenamic Acid 1A [periplasm] | several | - | - | -
TLF_A_1Atex: Tolfenamic Acid 1A diffusion extracellular to periplasm | Tolfenamic Acid 1A [extracellular space] <-> Tolfenamic Acid 1A [periplasm] | several | - | - | -
TLF_A_1Btepp: beta-glucuronidase reaction product export Tolfenamic Acid 1B, periplasmatic | Tolfenamic Acid 1B [cytosol] -> Tolfenamic Acid 1B [periplasm] | several | - | - | -
TLF_A_1Btex: Tolfenamic Acid 1B diffusion extracellular to periplasm | Tolfenamic Acid 1B [extracellular space] <-> Tolfenamic Acid 1B [periplasm] | several | - | - | -
TLF_A_1Xtepp: beta-glucuronidase reaction product export Tolfenamic Acid 1X, periplasmatic | Tolfenamic Acid 1X [cytosol] -> Tolfenamic Acid 1X [periplasm] | several | - | - | -
TLF_A_1Xtex: Tolfenamic Acid 1X diffusion extracellular to periplasm | Tolfenamic Acid 1X [extracellular space] <-> Tolfenamic Acid 1X [periplasm] | several | - | - | -
TLF_A_2Atepp: beta-glucuronidase reaction product export Tolfenamic Acid 2A, periplasmatic | Tolfenamic Acid 2A [cytosol] -> Tolfenamic Acid 2A [periplasm] | several | - | - | -
TLF_A_2Atex: Tolfenamic Acid 2A diffusion extracellular to periplasm | Tolfenamic Acid 2A [extracellular space] <-> Tolfenamic Acid 2A [periplasm] | several | - | - | -
TLF_A_2tepp: beta-glucuronidase reaction product export Tolfenamic Acid 2, periplasmatic | Tolfenamic Acid 2 [cytosol] -> Tolfenamic Acid 2 [periplasm] | several | - | - | -
TLF_A_2tex: Tolfenamic Acid 2 diffusion extracellular to periplasm | Tolfenamic Acid 2 [extracellular space] <-> Tolfenamic Acid 2 [periplasm] | several | - | - | -
TLF_A_3tepp: beta-glucuronidase reaction product export Tolfenamic Acid 3, periplasmatic | Tolfenamic Acid 3 [cytosol] -> Tolfenamic Acid 3 [periplasm] | several | - | - | -
TLF_A_3tex: Tolfenamic Acid 3 diffusion extracellular to periplasm | Tolfenamic Acid 3 [extracellular space] <-> Tolfenamic Acid 3 [periplasm] | several | - | - | -
TLF_A_4tepp: beta-glucuronidase reaction product export Tolfenamic Acid 4, periplasmatic | Tolfenamic Acid 4 [cytosol] -> Tolfenamic Acid 4 [periplasm] | several | - | - | -
TLF_A_4tex: Tolfenamic Acid 4 diffusion extracellular to periplasm | Tolfenamic Acid 4 [extracellular space] <-> Tolfenamic Acid 4 [periplasm] | several | - | - | -
TLF_A_M1tex: N-(2-Hydroxymethyl-3-Chlorophenyl)-Anthranilic Acid  diffusion extracellular to periplasm | N-(2-Hydroxymethyl-3-Chlorophenyl)-Anthranilic Acid [extracellular space] <-> N-(2-Hydroxymethyl-3-Chlorophenyl)-Anthranilic Acid [periplasm] | several | - | - | -
TLF_A_M1t2pp: Glucuronate transport in via proton symport N-(2-Hydroxymethyl-3-Chlorophenyl)-Anthranilic Acid, periplasmatic | H+ [periplasm] + N-(2-Hydroxymethyl-3-Chlorophenyl)-Anthranilic Acid [periplasm] -> H+ [cytosol] + N-(2-Hydroxymethyl-3-Chlorophenyl)-Anthranilic Acid [cytosol] | several | - | - | -
TLF_A_M2tex: N-(2-Hydroxymethyl-3-Chloro-4-Hydroxyphenyl)-Anthranilic Acid  diffusion extracellular to periplasm | N-(2-Hydroxymethyl-3-Chloro-4-Hydroxyphenyl)-Anthranilic Acid [extracellular space] <-> N-(2-Hydroxymethyl-3-Chloro-4-Hydroxyphenyl)-Anthranilic Acid [periplasm] | several | - | - | -
TLF_A_M2t2pp: Glucuronate transport in via proton symport N-(2-Hydroxymethyl-3-Chloro-4-Hydroxyphenyl)-Anthranilic Acid, periplasmatic | H+ [periplasm] + N-(2-Hydroxymethyl-3-Chloro-4-Hydroxyphenyl)-Anthranilic Acid [periplasm] -> H+ [cytosol] + N-(2-Hydroxymethyl-3-Chloro-4-Hydroxyphenyl)-Anthranilic Acid [cytosol] | several | - | - | -
TLF_A_M3tex: N-(2-Formyl-3-Chlorophenyl) Anthranilic Acid  diffusion extracellular to periplasm | N-(2-Formyl-3-Chlorophenyl) Anthranilic Acid [extracellular space] <-> N-(2-Formyl-3-Chlorophenyl) Anthranilic Acid [periplasm] | several | - | - | -
TLF_A_M3t2pp: Glucuronate transport in via proton symport N-(2-Formyl-3-Chlorophenyl) Anthranilic Acid, periplasmatic | H+ [periplasm] + N-(2-Formyl-3-Chlorophenyl) Anthranilic Acid [periplasm] -> H+ [cytosol] + N-(2-Formyl-3-Chlorophenyl) Anthranilic Acid [cytosol] | several | - | - | -
TLF_A_M4Atex: Tolfenamic Acid M4A diffusion extracellular to periplasm | Tolfenamic Acid M4A [extracellular space] <-> Tolfenamic Acid M4A [periplasm] | several | - | - | -
TLF_A_M4At2pp: Glucuronate transport in via proton symport Tolfenamic Acid M4A, periplasmatic | H+ [periplasm] + Tolfenamic Acid M4A [periplasm] -> H+ [cytosol] + Tolfenamic Acid M4A [cytosol] | several | - | - | -
TLF_A_M4tex: N-(2-Methyl-3- Chloro-4-Hydroxyphenyl)-Anthranilic Acid  diffusion extracellular to periplasm | N-(2-Methyl-3- Chloro-4-Hydroxyphenyl)-Anthranilic Acid [extracellular space] <-> N-(2-Methyl-3- Chloro-4-Hydroxyphenyl)-Anthranilic Acid [periplasm] | several | - | - | -
TLF_A_M4t2pp: Glucuronate transport in via proton symport N-(2-Methyl-3- Chloro-4-Hydroxyphenyl)-Anthranilic Acid, periplasmatic | H+ [periplasm] + N-(2-Methyl-3- Chloro-4-Hydroxyphenyl)-Anthranilic Acid [periplasm] -> H+ [cytosol] + N-(2-Methyl-3- Chloro-4-Hydroxyphenyl)-Anthranilic Acid [cytosol] | several | - | - | -
TLF_A_M5Atex: Tolfenamic Acid M5A diffusion extracellular to periplasm | Tolfenamic Acid M5A [extracellular space] <-> Tolfenamic Acid M5A [periplasm] | several | - | - | -
TLF_A_M5At2pp: Glucuronate transport in via proton symport Tolfenamic Acid M5A, periplasmatic | H+ [periplasm] + Tolfenamic Acid M5A [periplasm] -> H+ [cytosol] + Tolfenamic Acid M5A [cytosol] | several | - | - | -
TLF_A_M5Btex: Tolfenamic Acid M5B diffusion extracellular to periplasm | Tolfenamic Acid M5B [extracellular space] <-> Tolfenamic Acid M5B [periplasm] | several | - | - | -
TLF_A_M5Bt2pp: Glucuronate transport in via proton symport Tolfenamic Acid M5B, periplasmatic | H+ [periplasm] + Tolfenamic Acid M5B [periplasm] -> H+ [cytosol] + Tolfenamic Acid M5B [cytosol] | several | - | - | -
TLF_A_M5tex: N-(2-Methyl-3-Chloro-5-Hydroxyphenyl)-Anthranilic Acid  diffusion extracellular to periplasm | N-(2-Methyl-3-Chloro-5-Hydroxyphenyl)-Anthranilic Acid [extracellular space] <-> N-(2-Methyl-3-Chloro-5-Hydroxyphenyl)-Anthranilic Acid [periplasm] | several | - | - | -
TLF_A_M5t2pp: Glucuronate transport in via proton symport N-(2-Methyl-3-Chloro-5-Hydroxyphenyl)-Anthranilic Acid, periplasmatic | H+ [periplasm] + N-(2-Methyl-3-Chloro-5-Hydroxyphenyl)-Anthranilic Acid [periplasm] -> H+ [cytosol] + N-(2-Methyl-3-Chloro-5-Hydroxyphenyl)-Anthranilic Acid [cytosol] | several | - | - | -
TLF_A_M5tepp: beta-glucuronidase reaction product export N-(2-Methyl-3-Chloro-5-Hydroxyphenyl)-Anthranilic Acid, periplasmatic | N-(2-Methyl-3-Chloro-5-Hydroxyphenyl)-Anthranilic Acid [cytosol] -> N-(2-Methyl-3-Chloro-5-Hydroxyphenyl)-Anthranilic Acid [periplasm] | several | - | - | -
TLF_A_M6tex: N-(2-Carboxy-3-Chlorophenyl)-Anthranilic Acid  diffusion extracellular to periplasm | N-(2-Carboxy-3-Chlorophenyl)-Anthranilic Acid [extracellular space] <-> N-(2-Carboxy-3-Chlorophenyl)-Anthranilic Acid [periplasm] | several | - | - | -
TLF_A_M6t2pp: Glucuronate transport in via proton symport N-(2-Carboxy-3-Chlorophenyl)-Anthranilic Acid, periplasmatic | H+ [periplasm] + N-(2-Carboxy-3-Chlorophenyl)-Anthranilic Acid [periplasm] -> H+ [cytosol] + N-(2-Carboxy-3-Chlorophenyl)-Anthranilic Acid [cytosol] | several | - | - | -
TLF_A_M9tex: N-(2-Methyl-3-Chloro-4-Metoxyphenyl)-Anthranilic Acid  diffusion extracellular to periplasm | N-(2-Methyl-3-Chloro-4-Metoxyphenyl)-Anthranilic Acid [extracellular space] <-> N-(2-Methyl-3-Chloro-4-Metoxyphenyl)-Anthranilic Acid [periplasm] | several | - | - | -
TLF_A_M9t2pp: Glucuronate transport in via proton symport N-(2-Methyl-3-Chloro-4-Metoxyphenyl)-Anthranilic Acid, periplasmatic | H+ [periplasm] + N-(2-Methyl-3-Chloro-4-Metoxyphenyl)-Anthranilic Acid [periplasm] -> H+ [cytosol] + N-(2-Methyl-3-Chloro-4-Metoxyphenyl)-Anthranilic Acid [cytosol] | several | - | - | -
TLF_Atepp: beta-glucuronidase reaction product export Tolfenamic Acid, periplasmatic | Tolfenamic Acid [cytosol] -> Tolfenamic Acid [periplasm] | several | - | - | -
TLF_Atex: Tolfenamic Acid diffusion extracellular to periplasm | Tolfenamic Acid [extracellular space] <-> Tolfenamic Acid [periplasm] | several | - | - | -
TLMS_GLCtex: Telmisartan Glucuronide diffusion extracellular to periplasm | Telmisartan Glucuronide [extracellular space] <-> Telmisartan Glucuronide [periplasm] | several | - | - | -
TLMS_GLCt2pp: Glucuronate transport in via proton symport Telmisartan Glucuronide, periplasmatic | H+ [periplasm] + Telmisartan Glucuronide [periplasm] -> H+ [cytosol] + Telmisartan Glucuronide [cytosol] | several | - | - | -
TLMStepp: beta-glucuronidase reaction product export Telmisartan, periplasmatic | Telmisartan [cytosol] -> Telmisartan [periplasm] | several | - | - | -
TLMStex: Telmisartan diffusion extracellular to periplasm | Telmisartan [extracellular space] <-> Telmisartan [periplasm] | several | - | - | -
TMACMPtepp: beta-glucuronidase reaction product export thiomethyl-conjugate-acetaminophen, periplasmatic | thiomethyl-conjugate-acetaminophen [cytosol] -> thiomethyl-conjugate-acetaminophen [periplasm] | several | - | - | -
TMACMPtex: thiomethyl-conjugate-acetaminophen diffusion extracellular to periplasm | thiomethyl-conjugate-acetaminophen [extracellular space] <-> thiomethyl-conjugate-acetaminophen [periplasm] | several | - | - | -
TMAOtex: Trimethylamine N-oxide diffusion extracellular to periplasm | Trimethylamine N-oxide [extracellular space] <-> Trimethylamine N-oxide [periplasm] | several | - | - | -
TMAtex: trimethylamine diffusion extracellular to periplasm | trimethylamine [extracellular space] <-> trimethylamine [periplasm] | several | - | - | -
TOLCP_AC_GLCtex: Tolcapone N-Acetyl Amino Glucuronide diffusion extracellular to periplasm | Tolcapone N-Acetyl Amino Glucuronide [extracellular space] <-> Tolcapone N-Acetyl Amino Glucuronide [periplasm] | several | - | - | -
TOLCP_AC_GLCt2pp: Glucuronate transport in via proton symport Tolcapone N-Acetyl Amino Glucuronide, periplasmatic | H+ [periplasm] + Tolcapone N-Acetyl Amino Glucuronide [periplasm] -> H+ [cytosol] + Tolcapone N-Acetyl Amino Glucuronide [cytosol] | several | - | - | -
TOLCP_ACtepp: beta-glucuronidase reaction product export Tolcapone N-Acetyl Amino Metabolite, periplasmatic | Tolcapone N-Acetyl Amino Metabolite [cytosol] -> Tolcapone N-Acetyl Amino Metabolite [periplasm] | several | - | - | -
TOLCP_ACtex: Tolcapone N-Acetyl Amino Metabolite diffusion extracellular to periplasm | Tolcapone N-Acetyl Amino Metabolite [extracellular space] <-> Tolcapone N-Acetyl Amino Metabolite [periplasm] | several | - | - | -
TOLCP_AM_GLCtex: Tolcapone Amine Glucuronide diffusion extracellular to periplasm | Tolcapone Amine Glucuronide [extracellular space] <-> Tolcapone Amine Glucuronide [periplasm] | several | - | - | -
TOLCP_AM_GLCt2pp: Glucuronate transport in via proton symport Tolcapone Amine Glucuronide, periplasmatic | H+ [periplasm] + Tolcapone Amine Glucuronide [periplasm] -> H+ [cytosol] + Tolcapone Amine Glucuronide [cytosol] | several | - | - | -
TOLCP_AMtepp: beta-glucuronidase reaction product export Tolcapone Amine Derivative, periplasmatic | Tolcapone Amine Derivative [cytosol] -> Tolcapone Amine Derivative [periplasm] | several | - | - | -
TOLCP_AMtex: Tolcapone Amine Derivative diffusion extracellular to periplasm | Tolcapone Amine Derivative [extracellular space] <-> Tolcapone Amine Derivative [periplasm] | several | - | - | -
TOLCP_GLCtex: Tolcapone 3-Beta-D-Glucuronide diffusion extracellular to periplasm | Tolcapone 3-Beta-D-Glucuronide [extracellular space] <-> Tolcapone 3-Beta-D-Glucuronide [periplasm] | several | - | - | -
TOLCP_GLCt2pp: Glucuronate transport in via proton symport Tolcapone 3-Beta-D-Glucuronide, periplasmatic | H+ [periplasm] + Tolcapone 3-Beta-D-Glucuronide [periplasm] -> H+ [cytosol] + Tolcapone 3-Beta-D-Glucuronide [cytosol] | several | - | - | -
TOLCPtepp: beta-glucuronidase reaction product export Tolcapone?Ñ?è, periplasmatic | Tolcapone [cytosol] -> Tolcapone [periplasm] | several | - | - | -
TOLCPtex: Tolcapone?Ñ?è diffusion extracellular to periplasm | Tolcapone [extracellular space] <-> Tolcapone [periplasm] | several | - | - | -
TPNOHtepp: beta-glucuronidase reaction product export Tempol Hydroxylamine, periplasmatic | Tempol Hydroxylamine [cytosol] -> Tempol Hydroxylamine [periplasm] | several | - | - | -
TPNOHtex: Tempol Hydroxylamine diffusion extracellular to periplasm | Tempol Hydroxylamine [extracellular space] <-> Tempol Hydroxylamine [periplasm] | several | - | - | -
TPNO_1GLC_4Gtex: Tempol 1-O-Glucuronide And 4-O-Glucoside diffusion extracellular to periplasm | Tempol 1-O-Glucuronide And 4-O-Glucoside [extracellular space] <-> Tempol 1-O-Glucuronide And 4-O-Glucoside [periplasm] | several | - | - | -
TPNO_1GLC_4Gt2pp: Glucuronate transport in via proton symport Tempol 1-O-Glucuronide And 4-O-Glucoside, periplasmatic | H+ [periplasm] + Tempol 1-O-Glucuronide And 4-O-Glucoside [periplasm] -> H+ [cytosol] + Tempol 1-O-Glucuronide And 4-O-Glucoside [cytosol] | several | - | - | -
TPNO_4GLCtex: Tempol 4-O-Glucuronide diffusion extracellular to periplasm | Tempol 4-O-Glucuronide [extracellular space] <-> Tempol 4-O-Glucuronide [periplasm] | several | - | - | -
TPNO_4GLCt2pp: Glucuronate transport in via proton symport Tempol 4-O-Glucuronide, periplasmatic | H+ [periplasm] + Tempol 4-O-Glucuronide [periplasm] -> H+ [cytosol] + Tempol 4-O-Glucuronide [cytosol] | several | - | - | -
TPNO_4Gtepp: beta-glucuronidase reaction product export Tempol 4-O-Glucoside, periplasmatic | Tempol 4-O-Glucoside [cytosol] -> Tempol 4-O-Glucoside [periplasm] | several | - | - | -
TPNO_4Gtex: Tempol 4-O-Glucoside diffusion extracellular to periplasm | Tempol 4-O-Glucoside [extracellular space] <-> Tempol 4-O-Glucoside [periplasm] | several | - | - | -
TREtex: Trehalose diffusion extracellular to periplasm | Trehalose [extracellular space] <-> Trehalose [periplasm] | several | - | - | -
TREptspp: trehalose transport via PEP:Pyr PTS, periplasmatic | Phosphoenolpyruvate [cytosol] + Trehalose [periplasm] -> Pyruvate [cytosol] + alpha,alpha-Trehalose 6-phosphate [cytosol] | several | 2.7.1.69 | - | -
TRP_Ltex: L-tryptophan diffusion extracellular to periplasm | L-tryptophan [extracellular space] <-> L-tryptophan [periplasm] | several | - | - | -
TRPt2rpp: L-tryptophan reversible transport via proton symport, periplasmatic | H+ [periplasm] + L-tryptophan [periplasm] <-> H+ [cytosol] + L-tryptophan [cytosol] | several | - | - | -
TSACMGLUCtex: thiomethyl-sulphoxide-acetaminophen-glucuronide diffusion extracellular to periplasm | thiomethyl-sulphoxide-acetaminophen-glucuronide [extracellular space] <-> thiomethyl-sulphoxide-acetaminophen-glucuronide [periplasm] | several | - | - | -
TSACMGLUCt2pp: Glucuronate transport in via proton symport thiomethyl-sulphoxide-acetaminophen-glucuronide, periplasmatic | H+ [periplasm] + thiomethyl-sulphoxide-acetaminophen-glucuronide [periplasm] -> H+ [cytosol] + thiomethyl-sulphoxide-acetaminophen-glucuronide [cytosol] | several | - | - | -
TSULtex: thiosulfate(2-) diffusion extracellular to periplasm | thiosulfate(2-) [extracellular space] <-> thiosulfate(2-) [periplasm] | several | - | - | -
TSULabcpp: thiosulfate transport via ABC system, periplasmatic | ATP [cytosol] + H2O [cytosol] + thiosulfate(2-) [periplasm] -> ADP [cytosol] + H+ [cytosol] + phosphate [cytosol] + thiosulfate(2-) [cytosol] | several | 3.6.3.25 | - | -
TTDCAtex: tetradecanoate (n-C14:0) diffusion extracellular to periplasm | tetradecanoate (n-C14:0) [extracellular space] <-> tetradecanoate (n-C14:0) [periplasm] | several | - | - | -
TTDCAt2pp: Tetradecanoate transport via proton symport, periplasmatic | H+ [periplasm] + tetradecanoate (n-C14:0) [periplasm] -> H+ [cytosol] + tetradecanoate (n-C14:0) [cytosol] | several | - | - | -
TYR_Ltex: L-tyrosine diffusion extracellular to periplasm | L-tyrosine [extracellular space] <-> L-tyrosine [periplasm] | several | - | - | -
TYRt2rpp: L-tyrosine reversible transport via proton symport, periplasmatic | H+ [periplasm] + L-tyrosine [periplasm] <-> H+ [cytosol] + L-tyrosine [cytosol] | several | - | - | -
URAtex: uracil diffusion extracellular to periplasm | uracil [extracellular space] <-> uracil [periplasm] | several | - | - | -
URAt2pp: uracil transport in via proton symport, periplasmatic | H+ [periplasm] + uracil [periplasm] -> H+ [cytosol] + uracil [cytosol] | several | - | - | -
UREAtex: Urea diffusion extracellular to periplasm | Urea [extracellular space] <-> Urea [periplasm] | several | - | - | -
UREAtpp: Urea Transport via Facilitate Diffusion, periplasmatic | Urea [periplasm] <-> Urea [cytosol] | several | - | - | -
URItex: Uridine diffusion extracellular to periplasm | Uridine [extracellular space] <-> Uridine [periplasm] | several | - | - | -
URIt2rpp: Uridine Transport in via Proton Symport Reversible, periplasmatic | H+ [periplasm] + Uridine [periplasm] <-> H+ [cytosol] + Uridine [cytosol] | several | - | - | -
URIt4pp: Uridine Transport in via Sodium Symport, periplasmatic | Sodium [periplasm] + Uridine [periplasm] -> Sodium [cytosol] + Uridine [cytosol] | several | - | - | -
VAL_Ltex: L-valine diffusion extracellular to periplasm | L-valine [extracellular space] <-> L-valine [periplasm] | several | - | - | -
VALabcpp: L-valine transport via ABC system, periplasmatic | ATP [cytosol] + H2O [cytosol] + L-valine [periplasm] -> ADP [cytosol] + H+ [cytosol] + phosphate [cytosol] + L-valine [cytosol] | several | - | - | -
VALt2rpp: L-valine reversible transport via proton symport, periplasmatic | H+ [periplasm] + L-valine [periplasm] <-> H+ [cytosol] + L-valine [cytosol] | several | - | - | -
VALt4pp: L-Valine Transport in via Sodium Symport, periplasmatic | Sodium [periplasm] + L-valine [periplasm] -> Sodium [cytosol] + L-valine [cytosol] | several | - | - | -
XANtex: Xanthine diffusion extracellular to periplasm | Xanthine [extracellular space] <-> Xanthine [periplasm] | several | - | - | -
XANt2pp: xanthine transport in via proton symport, periplasmatic | H+ [periplasm] + Xanthine [periplasm] -> H+ [cytosol] + Xanthine [cytosol] | several | - | - | -
XYL_Dtex: aldehydo-D-xylose diffusion extracellular to periplasm | aldehydo-D-xylose [extracellular space] <-> aldehydo-D-xylose [periplasm] | several | - | - | -
XYLabcpp: D-xylose transport via ABC system, periplasmatic | ATP [cytosol] + H2O [cytosol] + aldehydo-D-xylose [periplasm] -> ADP [cytosol] + H+ [cytosol] + phosphate [cytosol] + aldehydo-D-xylose [cytosol] | several | - | - | -
XYLtpp: D-Xylose Reversible Transport, periplasmatic | aldehydo-D-xylose [periplasm] <-> aldehydo-D-xylose [cytosol] | several | - | - | -
ZN2tex: Zinc diffusion extracellular to periplasm | Zinc [extracellular space] <-> Zinc [periplasm] | several | - | - | -
ZNabcpp: zinc transport via ABC system, periplasmatic | ATP [cytosol] + H2O [cytosol] + Zinc [periplasm] -> ADP [cytosol] + H+ [cytosol] + phosphate [cytosol] + Zinc [cytosol] | several | 3.6.3.5 | - | -